B. fragilis ATCC 25285 (complicatedZ/CGP): Ubiquinone and other terpenoid-quinone biosynthesis
Organism: an organism or community that the file does not name
7 reactions and 7 genes.
The model file names no subsystems; reactions are grouped by the subsystem or pathway that their identifiers have in BiGG, VMH, KEGG or MetaCyc, so a group may be only a fragment of its pathway.

reaction | equation | compartment | EC | gene rule | PMID
rxn03397_c0 | S-Adenosyl-L-methionine + 2-Octaprenyl-6-methoxy-1,4-benzoquinone -> S-Adenosyl-homocysteine + H+ + 2-Octaprenyl-3-methyl-6-methoxy-1,4-benzoquinone | cytosol | 2.1.1.201 | IDFEBDIA_00809 | -
L-Tyrosine:2-oxoglutarate aminotransferase | 2-Oxoglutarate + L-Tyrosine <-> L-Glutamate + p-hydroxyphenylpyruvate | cytosol | 2.6.1.1, 2.6.1.5, 2.6.1.57 | IDFEBDIA_00525 | -
Chorismate hydroxymutase | Chorismate <-> Isochorismate | cytosol | 5.4.4.2, 5.4.99.6 | IDFEBDIA_01245 or IDFEBDIA_01245 | -
2-succinyl-5-enolpyruvyl-6-hydroxy-3-cyclohexene-1-carboxylate synthase | 2-Oxoglutarate + H+ + Isochorismate -> CO2 + 2-Succinyl-5-enolpyruvyl-6-hydroxy-3-cyclohexene-1-carboxylate | cytosol | 2.2.1.9 | IDFEBDIA_01246 | -
(1R,6R)-6-hydroxy-2-succinylcyclohexa-2,4-diene-1-carboxylate hydrolyase (2-succinylbenzoate-forming) | SHCHC -> H2O + Succinylbenzoate | cytosol | 4.2.1.113 | IDFEBDIA_01249 | -
O-Succinylbenzoate:CoA ligase (AMP-forming) | ATP + CoA + Succinylbenzoate -> PPi + AMP + H+ + Succinylbenzoyl-CoA | cytosol | 6.2.1.26 | IDFEBDIA_01250 | -
4-(2-carboxyphenyl)-4-oxobutanoyl-CoA dehydratase (cyclizing) | H+ + Succinylbenzoyl-CoA -> H2O + 1,4-Dihydroxy-2-naphthoyl-CoA | cytosol | 4.1.3.36 | IDFEBDIA_01248 | -

Genes: IDFEBDIA_00809, IDFEBDIA_00525, IDFEBDIA_01246, IDFEBDIA_01248, IDFEBDIA_01250, IDFEBDIA_01245, IDFEBDIA_01249